One subsystem of AGORA2 Streptococcus agalactiae FSL S3 026, a genome-scale metabolic model of Streptococcus agalactiae FSL S3 026, version 2.01: 4 reactions and 8 genes.

1. Adenine Phosphoribosyltransferase, EC 2.4.2.7, 2.4.2.8
   Adenine + 5-Phospho-alpha-D-ribose 1-diphosphate → AMP + Diphosphate  (cytosol)
   Genes: SAG0012_RS0104395 or QOR44_RS06015 [WP_000365343.1]

2. Guanine Phosphoribosyltransferase, EC 2.4.2.22, 2.4.2.7, 2.4.2.8
   Guanine + 5-Phospho-alpha-D-ribose 1-diphosphate → GMP + Diphosphate  (cytosol)
   Genes: SAG0012_RS0104895 or hpt [WP_000892188.1]

3. Hypoxanthine Phosphoribosyltransferase (Hypoxanthine), EC 2.4.2.8
   Hypoxanthine + 5-Phospho-alpha-D-ribose 1-diphosphate → IMP + Diphosphate  (cytosol)
   Genes: hpt [WP_000892188.1] or SAG0012_RS0104895

4. uracil phosphoribosyltransferase, EC 2.4.2.9
   5-Phospho-alpha-D-ribose 1-diphosphate + uracil → Diphosphate + UMP  (cytosol)
   Genes: (SAG0012_RS0108995 or QOR44_RS02145 [WP_000156042.1] or SAG0012_RS0103110 or upp [WP_000514490.1]) and SAG0012_RS0103110

Genes: SAG0012_RS0104395, QOR44_RS06015, SAG0012_RS0104895, hpt, SAG0012_RS0108995, QOR44_RS02145, SAG0012_RS0103110, upp

Subsystem: Nucleotide salvage pathway